89014.75 (emmamglass/ProbioticsAndWomensHealth): Folate biosynthesis
Organism: Blautia luti
12 reactions and 13 genes.
The model file names no subsystems; reactions are grouped by the subsystem or pathway that their identifiers have in BiGG, VMH, KEGG or MetaCyc, so a group may be only a fragment of its pathway.
Identifiers like rum:CK1_27520 are KEGG genes, often of other species, which seem to stand in for this genome's matching genes.

1. Molybdenum Cofactor Biosynthesis Protein 1 (rxn24829_c), EC 4.1.99.18
   H2O + GTP => 8-amino-2,12,12-trihydroxy-4,4a,5a,6,9,10,11,11a,12,12a-decahydro-[1,3,2]dioxaphosphinino[4',5':5,6]pyrano[3,2-g]pteridine 2-oxide + PPi + H+  (cytosol)
   Genes: rum:CK1_27520 or hhl:Halha_1245 or pace:A6070_02180 or mzi:HWN40_05920 or mtuh:I917_06110

2. Gtp 8,9-Hydrolase (rxn00302_c), EC 3.5.4.16
   H2O + GTP => Formamidopyrimidine nucleoside triphosphate + H+  (cytosol)
   Genes: fva:FV113G1_34140 or rob:CK5_23160

3. Formamidopyrimidine Nucleoside Triphosphate Amidohydrolase (rxn03419_c), EC 3.5.4.16
   H2O + Formamidopyrimidine nucleoside triphosphate <=> 2,5-Diaminopyrimidine nucleoside triphosphate + Formate + H+  (cytosol)
   Genes: fva:FV113G1_34140 or rob:CK5_23160

4. 2,5-Diaminopyrimidine Nucleoside Triphosphate Mutase (rxn03421_c), EC 3.5.4.16
   2,5-Diaminopyrimidine nucleoside triphosphate <=> 2,5-Diamino-6-(5'-triphosphoryl-3',4'-trihydroxy-2'-oxopentyl)- amino-4-oxopyrimidine  (cytosol)
   Genes: fva:FV113G1_34140 or rob:CK5_23160

5. 2-Amino-4-Hydroxy-6-(Erythro-1,2,3-Trihydroxypropyl) Dihydropteridine Triphosphate Hydrolase (rxn03174_c), EC 3.5.4.16
   2,5-Diamino-6-(5'-triphosphoryl-3',4'-trihydroxy-2'-oxopentyl)- amino-4-oxopyrimidine => H2O + 7,8-Dihydroneopterin 3'-triphosphate  (cytosol)
   Genes: fva:FV113G1_34140 or rob:CK5_23160

6. 2-Amino-4-Hydroxy-6-(Erythro-1,2,3-Trihydroxypropyl) Dihydropteridine Triphosphate Phosphohydrolase (Alkaline Optimum) (rxn03167_c), EC 3.1.3.1
   7,8-Dihydroneopterin 3'-triphosphate + 3 H2O => 3 Phosphate + 2 H+ + Dihydroneopterin  (cytosol)
   Genes: pmo:Pmob_1448

7. Dihydroneopterin Aldolase (rxn30368_c), EC 4.1.2.25
   Dihydroneopterin <=> Glycolaldehyde + 6-hydroxymethyl dihydropterin  (cytosol)
   Genes: rum:CK1_08030

8. 2-amino-4-hydroxy-6-hydroxymethyldihydropteridine diphosphokinase (rxn30396_c), EC 2.7.6.3
   6-hydroxymethyl dihydropterin + ATP <=> 2-Amino-4-hydroxy-6-hydroxymethyl-7-8-dihydropteridinediphosphate + AMP + 2 H+  (cytosol)
   Genes: rum:CK1_08030

9. (2-amino-4-hydroxy-7,8-dihydropteridin-6-yl)methyl-diphosphate:4-aminobenzoate 2-amino-4-hydroxydihydropteridine-6-methenyltransferase (rxn30380_c), EC 2.5.1.15
   ABEE + 2-Amino-4-hydroxy-6-hydroxymethyl-7-8-dihydropteridinediphosphate => PPi + Dihydropteroate  (cytosol)
   Genes: rob:CK5_23140

10. 7,8-dihydrofolate synthetase (rxn19488_c), EC 6.3.2.12, 6.3.2.17
   Dihydropteroate + ATP + L-Glutamate => Dihydrofolate + ADP + Phosphate + H+  (cytosol)
   Genes: rum:CK1_18440 or rum:CK1_32570

11. 2-Amino-4-hydroxy-6-hydroxymethyl-7,8-dihydropteridine:4- (rxn30369_c), EC 2.5.1.15
   ABEE + 6-hydroxymethyl dihydropterin <=> H2O + Dihydropteroate  (cytosol)
   Genes: rob:CK5_23140

12. Dihydroneopterin triphosphate pyrophosphatase (rxn03173_c), EC 3.6.1.-, 3.6.1.67
   H2O + 7,8-Dihydroneopterin 3'-triphosphate => Dihydroneopterin phosphate + PPi + H+  (cytosol)
   Genes: asi:ASU2_00975